Furfural degradation in Burkholderia sp. YI23
Subsystem of Path2Models BMID000000141872, a genome-scale metabolic model of Burkholderia sp. YI23. It holds 7 reactions and 6 genes.
The model assigns no subsystems; reactions are grouped by the KEGG pathway of their KEGG reaction, so a group may be only a fragment of its pathway. Arrows are two-way because the pipeline did not curate directions.

- furfural + H2O + dioxygen ⇌ 2-furoate + hydrogen peroxide in the intracellular. Furfural + H2O + Oxygen <=> 2-Furoate + Hydrogen peroxide, encoded by BYI23_C009090. KEGG R10212.
- diphosphate(3-) + AMP + 2-furoyl-CoA(4-) ⇌ CoA + ATP + 2-furoate in the intracellular. 2-Furoate:CoA ligase (AMP-forming) (EC 6.2.1.31), encoded by BYI23_A013010. KEGG R02986.
- H2O + 2-furoyl-CoA(4-) + an oxidized electron acceptor ⇌ H(+) + AH2 + 5-hydroxy-2-furoyl-CoA(5-) in the intracellular. 2-Furoyl-CoA:(acceptor) 5-oxidoreductase (hydroxylating) (EC 1.3.99.8), encoded by BYI23_A013020 or BYI23_A013030 or BYI23_A013040. KEGG R02987.
- kegg_C20447 + H2O ⇌ 2-oxoglutarate + CoA in the intracellular. 2-Oxoglutaryl-CoA + H2O <=> 2-Oxoglutarate + CoA, encoded by BYI23_A013060. KEGG R10210.
- 5-hydroxymethylfurfural + H2O + dioxygen ⇌ kegg_C20448 + hydrogen peroxide in the intracellular. 5-Hydroxymethyl-2-furaldehyde + H2O + Oxygen <=> 5-Hydroxymethyl-2-furoate + Hydrogen peroxide, encoded by BYI23_C009090. KEGG R10216.
- kegg_C20448 + dioxygen ⇌ kegg_C20449 + hydrogen peroxide in the intracellular. 5-Hydroxymethyl-2-furoate + Oxygen <=> 5-Formyl-2-furoate + Hydrogen peroxide, encoded by BYI23_C009090. KEGG R10215.
- kegg_C20449 + H2O + dioxygen ⇌ kegg_C20450 + hydrogen peroxide in the intracellular. 5-Formyl-2-furoate + H2O + Oxygen <=> 2,5-Furandicarboxylate + Hydrogen peroxide, encoded by BYI23_C009090. KEGG R10214.

Genes: BYI23_C009090, BYI23_A013010, BYI23_A013020, BYI23_A013030, BYI23_A013040, BYI23_A013060